Organism: Homo sapiens
EC: 3.1.1.4
Location: Cytoplasm; Peripheral membrane protein; Cytoplasmic side; Lysosome membrane; cytosol
General function: Involved in metabolic process
Specific function: Calcium-dependent phospholipase A2 that selectively hydrolyzes glycerophospholipids in the sn-2 position. Has higher enzyme activity for phosphatidylethanolamine than phosphatidylcholine (By similarity).
Domains: C2 (PF00168), PLA2_B (PF01735)

Reactions:
Phosphatidylcholine + Water = 1-acylglycerophosphocholine + a carboxylate (experimental data)
Phosphatidylcholine + Water = 1-Acyl-sn-glycero-3-phosphocholine + Fatty acid (experimental data; R01315)
Phosphatidylcholine + Water = 1-Acyl-sn-glycero-3-phosphocholine + Arachidonic acid (experimental data; R01317)
Phosphatidylethanolamine + Water = 1-Acyl-sn-glycero-3-phosphoethanolamine + Fatty acid (experimental data; R02053)
Phosphatidylcholine + Water = 1-Acyl-sn-glycero-3-phosphocholine + Linoleic acid (experimental data; R07064)
O-1-Alk-1-enyl-2-acyl-sn-glycero-3-phosphoethanolamine + Water = 1-(1-Alkenyl)-sn-glycero-3-phosphoethanolamine + Carboxylate (experimental data; R07379)
1-Radyl-2-acyl-sn-glycero-3-phosphocholine + Water = 1-Organyl-2-lyso-sn-glycero-3-phosphocholine + Carboxylate (experimental data; R07387)
Phosphatidylcholine + Water = 1-Acyl-sn-glycero-3-phosphocholine + alpha-Linolenic acid (experimental data; R07859)

Pathways:
alpha-Linolenic acid metabolism (map00592); Arachidonic acid metabolism (map00590); Ether lipid metabolism (map00565); Fc epsilon RI signaling pathway (map04664); Fc gamma R-mediated phagocytosis (map04666); Glutamatergic synapse (map04724); Glycerophospholipid metabolism (map00564); GnRH signaling pathway (map04912); Linoleic acid metabolism (map00591); Long-term depression (map04730); MAPK signaling pathway (map04010); Serotonergic synapse (map04726); Vascular smooth muscle contraction (map04270); VEGF signaling pathway (map04370)

Associated metabolites:
Calcium; PC(16:0/16:0); PC(18:1(9Z)/18:1(9Z)); PC(14:0/14:0); PC(14:0/14:1(9Z)); PC(14:0/15:0); PC(14:0/16:0); PC(14:0/16:1(9Z)); PC(14:0/18:0); PC(14:0/18:1(11Z)); PC(14:0/18:1(9Z)); PC(14:0/18:2(9Z,12Z)); PC(14:0/18:3(6Z,9Z,12Z)); PC(14:0/18:3(9Z,12Z,15Z)); PC(14:0/18:4(6Z,9Z,12Z,15Z)); PC(14:0/20:0); PC(14:0/20:1(11Z)); PC(14:0/20:2(11Z,14Z)); PC(14:0/20:3(5Z,8Z,11Z)); PC(14:0/20:3(8Z,11Z,14Z)); PC(14:0/20:4(5Z,8Z,11Z,14Z)); PC(14:0/20:4(8Z,11Z,14Z,17Z)); PC(14:0/20:5(5Z,8Z,11Z,14Z,17Z)); PC(14:0/22:0); PC(14:0/22:1(13Z)); PC(14:0/22:2(13Z,16Z)); PC(14:0/22:4(7Z,10Z,13Z,16Z)); PC(14:0/22:5(4Z,7Z,10Z,13Z,16Z)); PC(14:0/22:5(7Z,10Z,13Z,16Z,19Z)); PC(14:0/22:6(4Z,7Z,10Z,13Z,16Z,19Z)); PC(14:0/24:0); PC(14:0/24:1(15Z)); PC(14:0/P-16:0); PC(14:0/P-18:0); PC(14:0/P-18:1(11Z)); PC(14:0/P-18:1(9Z)); PC(14:1(9Z)/14:0); PC(14:1(9Z)/14:1(9Z)); PC(14:1(9Z)/15:0); PC(14:1(9Z)/16:0); PC(14:1(9Z)/16:1(9Z)); PC(14:1(9Z)/18:0); PC(14:1(9Z)/18:1(11Z)); PC(14:1(9Z)/18:1(9Z)); PC(14:1(9Z)/18:2(9Z,12Z)); PC(14:1(9Z)/18:3(6Z,9Z,12Z)); PC(14:1(9Z)/18:3(9Z,12Z,15Z)); PC(14:1(9Z)/18:4(6Z,9Z,12Z,15Z)); PC(14:1(9Z)/20:0); PC(14:1(9Z)/20:1(11Z)); PC(14:1(9Z)/20:2(11Z,14Z)); PC(14:1(9Z)/20:3(5Z,8Z,11Z)); PC(14:1(9Z)/20:3(8Z,11Z,14Z)); PC(14:1(9Z)/20:4(5Z,8Z,11Z,14Z)); PC(14:1(9Z)/20:4(8Z,11Z,14Z,17Z)); PC(14:1(9Z)/20:5(5Z,8Z,11Z,14Z,17Z)); PC(14:1(9Z)/22:0); PC(14:1(9Z)/22:1(13Z)); PC(14:1(9Z)/22:2(13Z,16Z)); PC(14:1(9Z)/22:4(7Z,10Z,13Z,16Z)); PC(14:1(9Z)/22:5(4Z,7Z,10Z,13Z,16Z)); PC(14:1(9Z)/22:5(7Z,10Z,13Z,16Z,19Z)); PC(14:1(9Z)/22:6(4Z,7Z,10Z,13Z,16Z,19Z)); PC(14:1(9Z)/24:0); PC(14:1(9Z)/24:1(15Z)); PC(14:1(9Z)/P-16:0); PC(14:1(9Z)/P-18:0); PC(14:1(9Z)/P-18:1(11Z)); PC(14:1(9Z)/P-18:1(9Z)); PC(15:0/14:0); PC(15:0/14:1(9Z)); PC(15:0/15:0); PC(15:0/16:0); PC(15:0/16:1(9Z)); PC(15:0/18:0); PC(15:0/18:1(11Z)); PC(15:0/18:1(9Z)); PC(15:0/18:2(9Z,12Z)); PC(15:0/18:3(6Z,9Z,12Z)); PC(15:0/18:3(9Z,12Z,15Z)); PC(15:0/18:4(6Z,9Z,12Z,15Z)); PC(15:0/20:0); PC(15:0/20:1(11Z)); PC(15:0/20:2(11Z,14Z)); PC(15:0/20:3(5Z,8Z,11Z)); PC(15:0/20:3(8Z,11Z,14Z)); PC(15:0/20:4(5Z,8Z,11Z,14Z)); PC(15:0/20:4(8Z,11Z,14Z,17Z)); PC(15:0/20:5(5Z,8Z,11Z,14Z,17Z)); PC(15:0/22:1(13Z)); PC(15:0/22:0); PC(15:0/22:2(13Z,16Z)); PC(15:0/22:4(7Z,10Z,13Z,16Z)); PC(15:0/22:5(4Z,7Z,10Z,13Z,16Z)); PC(15:0/22:5(7Z,10Z,13Z,16Z,19Z)); PC(15:0/22:6(4Z,7Z,10Z,13Z,16Z,19Z)); PC(15:0/24:0); PC(15:0/24:1(15Z)); PC(15:0/P-16:0); PC(15:0/P-18:0); PC(15:0/P-18:1(11Z)); PC(15:0/P-18:1(9Z)); PC(16:0/14:0); PC(16:0/14:1(9Z)); PC(16:0/15:0); PC(16:0/16:1(9Z)); PC(16:0/18:0); PC(16:0/18:1(11Z)); PC(16:0/18:1(9Z)); PC(16:0/18:2(9Z,12Z)); PC(16:0/18:3(6Z,9Z,12Z)); PC(16:0/18:3(9Z,12Z,15Z)); PC(16:0/18:4(6Z,9Z,12Z,15Z)); PC(16:0/20:0); PC(16:0/20:1(11Z)); PC(16:0/20:2(11Z,14Z)); PC(16:0/20:3(5Z,8Z,11Z)); PC(16:0/20:3(8Z,11Z,14Z)); PC(16:0/20:4(5Z,8Z,11Z,14Z)); PC(16:0/20:4(8Z,11Z,14Z,17Z)); PC(16:0/20:5(5Z,8Z,11Z,14Z,17Z)); PC(16:0/22:0); PC(16:0/22:1(13Z)); PC(16:0/22:2(13Z,16Z)); PC(16:0/22:4(7Z,10Z,13Z,16Z)); PC(16:0/22:5(4Z,7Z,10Z,13Z,16Z)); PC(16:0/22:5(7Z,10Z,13Z,16Z,19Z)); PC(16:0/22:6(4Z,7Z,10Z,13Z,16Z,19Z)); PC(16:0/24:0); PC(16:0/24:1(15Z)); PC(16:0/P-16:0); PC(16:0/P-18:0); PC(16:0/P-18:1(11Z)); PC(16:0/P-18:1(9Z)); PC(16:1(9Z)/14:0); PC(16:1(9Z)/14:1(9Z)); PC(16:1(9Z)/15:0); PC(16:1(9Z)/16:0); PC(16:1(9Z)/16:1(9Z)); PC(16:1(9Z)/18:0); PC(16:1(9Z)/18:1(11Z)); PC(16:1(9Z)/18:1(9Z)); PC(16:1(9Z)/18:2(9Z,12Z)); PC(16:1(9Z)/18:3(6Z,9Z,12Z)); PC(16:1(9Z)/18:3(9Z,12Z,15Z)); PC(16:1(9Z)/18:4(6Z,9Z,12Z,15Z)); PC(16:1(9Z)/20:0); PC(16:1(9Z)/20:1(11Z)); PC(16:1(9Z)/20:2(11Z,14Z)); PC(16:1(9Z)/20:3(5Z,8Z,11Z)); PC(16:1(9Z)/20:3(8Z,11Z,14Z)); PC(16:1(9Z)/20:4(5Z,8Z,11Z,14Z)); PC(16:1(9Z)/20:4(8Z,11Z,14Z,17Z)); PC(16:1(9Z)/20:5(5Z,8Z,11Z,14Z,17Z)); PC(16:1(9Z)/22:0); PC(16:1(9Z)/22:1(13Z)); PC(16:1(9Z)/22:2(13Z,16Z)); PC(16:1(9Z)/22:4(7Z,10Z,13Z,16Z)); PC(16:1(9Z)/22:5(4Z,7Z,10Z,13Z,16Z)); PC(16:1(9Z)/22:6(4Z,7Z,10Z,13Z,16Z,19Z)); PC(16:1(9Z)/22:5(7Z,10Z,13Z,16Z,19Z)); PC(16:1(9Z)/24:0); PC(16:1(9Z)/24:1(15Z)); PC(16:1(9Z)/P-16:0); PC(16:1(9Z)/P-18:0); PC(16:1(9Z)/P-18:1(11Z)); PC(16:1(9Z)/P-18:1(9Z)); PC(18:0/14:0); PC(18:0/14:1(9Z)); PC(18:0/15:0); PC(18:0/16:0); PC(18:0/16:1(9Z)); PC(18:0/18:0); PC(18:0/18:1(11Z)); PC(18:0/18:1(9Z)); PC(18:0/18:2(9Z,12Z)); PC(18:0/18:3(6Z,9Z,12Z)); PC(18:0/18:3(9Z,12Z,15Z)); PC(18:0/18:4(6Z,9Z,12Z,15Z)); PC(18:0/20:0); PC(18:0/20:1(11Z)); PC(18:0/20:2(11Z,14Z)); PC(18:0/20:3(5Z,8Z,11Z)); PC(18:0/20:3(8Z,11Z,14Z)); PC(18:0/20:4(5Z,8Z,11Z,14Z)); PC(18:0/20:4(8Z,11Z,14Z,17Z)); PC(18:0/20:5(5Z,8Z,11Z,14Z,17Z)); PC(18:0/22:0); PC(18:0/22:1(13Z)); PC(18:0/22:2(13Z,16Z)); PC(18:0/22:4(7Z,10Z,13Z,16Z)); PC(18:0/22:5(4Z,7Z,10Z,13Z,16Z)); PC(18:0/22:5(7Z,10Z,13Z,16Z,19Z)); PC(18:0/22:6(4Z,7Z,10Z,13Z,16Z,19Z)); PC(18:0/24:0); PC(18:0/24:1(15Z)); PC(18:0/P-16:0); PC(18:0/P-18:0); PC(18:0/P-18:1(11Z)); PC(18:0/P-18:1(9Z)); PC(18:1(11Z)/14:0); PC(18:1(11Z)/14:1(9Z)); PC(18:1(11Z)/15:0); PC(18:1(11Z)/16:0); PC(18:1(11Z)/16:1(9Z)); PC(18:1(11Z)/18:0); PC(18:1(11Z)/18:1(11Z)); PC(18:1(11Z)/18:1(9Z)); PC(18:1(11Z)/18:2(9Z,12Z)); PC(18:1(11Z)/18:3(6Z,9Z,12Z)); PC(18:1(11Z)/18:3(9Z,12Z,15Z)); PC(18:1(11Z)/18:4(6Z,9Z,12Z,15Z)); PC(18:1(11Z)/20:0); PC(18:1(11Z)/20:1(11Z)); PC(18:1(11Z)/20:2(11Z,14Z)); PC(18:1(11Z)/20:3(5Z,8Z,11Z)); PC(18:1(11Z)/20:3(8Z,11Z,14Z)); PC(18:1(11Z)/20:4(5Z,8Z,11Z,14Z)); PC(18:1(11Z)/20:4(8Z,11Z,14Z,17Z)); PC(18:1(11Z)/20:5(5Z,8Z,11Z,14Z,17Z)); PC(18:1(11Z)/22:0); PC(18:1(11Z)/22:1(13Z)); PC(18:1(11Z)/22:2(13Z,16Z)); PC(18:1(11Z)/22:4(7Z,10Z,13Z,16Z)); PC(18:1(11Z)/22:5(4Z,7Z,10Z,13Z,16Z)); PC(18:1(11Z)/22:5(7Z,10Z,13Z,16Z,19Z)); PC(18:1(11Z)/22:6(4Z,7Z,10Z,13Z,16Z,19Z)); PC(18:1(11Z)/24:0); PC(18:1(11Z)/24:1(15Z)); PC(18:1(11Z)/P-16:0); PC(18:1(11Z)/P-18:0); PC(18:1(11Z)/P-18:1(11Z)); PC(18:1(11Z)/P-18:1(9Z)); PC(18:1(9Z)/14:0); PC(18:1(9Z)/14:1(9Z)); PC(18:1(9Z)/15:0); PC(18:1(9Z)/16:0); PC(18:1(9Z)/16:1(9Z)); PC(18:1(9Z)/18:0); PC(18:1(9Z)/18:1(11Z)); PC(18:1(9Z)/18:2(9Z,12Z)); PC(18:1(9Z)/18:3(6Z,9Z,12Z)); PC(18:1(9Z)/18:3(9Z,12Z,15Z)); PC(18:1(9Z)/18:4(6Z,9Z,12Z,15Z)); PC(18:1(9Z)/20:0); PC(18:1(9Z)/20:1(11Z)); PC(18:1(9Z)/20:2(11Z,14Z)); PC(18:1(9Z)/20:3(5Z,8Z,11Z)); PC(18:1(9Z)/20:3(8Z,11Z,14Z)); PC(18:1(9Z)/20:4(5Z,8Z,11Z,14Z)); PC(18:1(9Z)/20:4(8Z,11Z,14Z,17Z)); PC(18:1(9Z)/20:5(5Z,8Z,11Z,14Z,17Z)); PC(18:1(9Z)/22:0); PC(18:1(9Z)/22:1(13Z)); PC(18:1(9Z)/22:2(13Z,16Z)); PC(18:1(9Z)/22:4(7Z,10Z,13Z,16Z)); PC(18:1(9Z)/22:5(4Z,7Z,10Z,13Z,16Z)); PC(18:1(9Z)/22:5(7Z,10Z,13Z,16Z,19Z)); PC(18:1(9Z)/22:6(4Z,7Z,10Z,13Z,16Z,19Z)); PC(18:1(9Z)/24:0); PC(18:1(9Z)/24:1(15Z)); PC(18:1(9Z)/P-16:0); PC(18:1(9Z)/P-18:0); PC(18:1(9Z)/P-18:1(11Z)); PC(18:1(9Z)/P-18:1(9Z)); PC(18:2(9Z,12Z)/14:0); PC(18:2(9Z,12Z)/14:1(9Z)); PC(18:2(9Z,12Z)/15:0); PC(18:2(9Z,12Z)/16:0); PC(18:2(9Z,12Z)/16:1(9Z)); PC(18:2(9Z,12Z)/18:0); PC(18:2(9Z,12Z)/18:1(11Z)); PC(18:2(9Z,12Z)/18:1(9Z)); PC(18:2(9Z,12Z)/18:2(9Z,12Z)); PC(18:2(9Z,12Z)/20:3(5Z,8Z,11Z)); PC(18:2(9Z,12Z)/18:3(6Z,9Z,12Z)); PC(18:2(9Z,12Z)/18:3(9Z,12Z,15Z)); PC(18:2(9Z,12Z)/18:4(6Z,9Z,12Z,15Z)); PC(18:2(9Z,12Z)/20:0); PC(18:2(9Z,12Z)/20:1(11Z)); PC(18:2(9Z,12Z)/20:2(11Z,14Z)); PC(18:2(9Z,12Z)/20:3(8Z,11Z,14Z)); PC(18:2(9Z,12Z)/20:4(5Z,8Z,11Z,14Z)); PC(18:2(9Z,12Z)/20:4(8Z,11Z,14Z,17Z)); PC(18:2(9Z,12Z)/20:5(5Z,8Z,11Z,14Z,17Z)); PC(18:2(9Z,12Z)/22:0); PC(18:2(9Z,12Z)/22:1(13Z)); PC(18:2(9Z,12Z)/22:2(13Z,16Z)); PC(18:2(9Z,12Z)/22:4(7Z,10Z,13Z,16Z)); PC(18:2(9Z,12Z)/22:5(4Z,7Z,10Z,13Z,16Z)); PC(18:2(9Z,12Z)/22:5(7Z,10Z,13Z,16Z,19Z)); PC(18:2(9Z,12Z)/22:6(4Z,7Z,10Z,13Z,16Z,19Z)); PC(18:2(9Z,12Z)/24:0); PC(18:2(9Z,12Z)/24:1(15Z)); PC(18:2(9Z,12Z)/P-16:0); PC(18:2(9Z,12Z)/P-18:0); PC(18:2(9Z,12Z)/P-18:1(11Z)); PC(18:2(9Z,12Z)/P-18:1(9Z)); PC(18:3(6Z,9Z,12Z)/14:0); PC(18:3(6Z,9Z,12Z)/14:1(9Z)); PC(18:3(6Z,9Z,12Z)/15:0); PC(18:3(6Z,9Z,12Z)/16:0); PC(18:3(6Z,9Z,12Z)/16:1(9Z)); PC(18:3(6Z,9Z,12Z)/18:0); PC(18:3(6Z,9Z,12Z)/18:1(11Z)); PC(18:3(6Z,9Z,12Z)/18:1(9Z)); PC(18:3(6Z,9Z,12Z)/18:2(9Z,12Z)); PC(18:3(6Z,9Z,12Z)/18:3(6Z,9Z,12Z)); PC(18:3(6Z,9Z,12Z)/18:3(9Z,12Z,15Z)); PC(18:3(6Z,9Z,12Z)/18:4(6Z,9Z,12Z,15Z)); PC(18:3(6Z,9Z,12Z)/20:0); PC(18:3(6Z,9Z,12Z)/20:1(11Z)); PC(18:3(6Z,9Z,12Z)/20:2(11Z,14Z)); PC(18:3(6Z,9Z,12Z)/20:3(5Z,8Z,11Z)); PC(18:3(6Z,9Z,12Z)/20:3(8Z,11Z,14Z)); PC(18:3(6Z,9Z,12Z)/20:4(5Z,8Z,11Z,14Z)); PC(18:3(6Z,9Z,12Z)/20:4(8Z,11Z,14Z,17Z)); PC(18:3(6Z,9Z,12Z)/20:5(5Z,8Z,11Z,14Z,17Z)); PC(18:3(6Z,9Z,12Z)/22:0); PC(18:3(6Z,9Z,12Z)/22:1(13Z)); PC(18:3(6Z,9Z,12Z)/22:2(13Z,16Z)); PC(18:3(6Z,9Z,12Z)/22:4(7Z,10Z,13Z,16Z)); PC(18:3(6Z,9Z,12Z)/22:5(4Z,7Z,10Z,13Z,16Z)); PC(18:3(6Z,9Z,12Z)/22:5(7Z,10Z,13Z,16Z,19Z)); PC(18:3(6Z,9Z,12Z)/22:6(4Z,7Z,10Z,13Z,16Z,19Z)); PC(18:3(6Z,9Z,12Z)/24:0); PC(18:3(6Z,9Z,12Z)/24:1(15Z)); PC(18:3(6Z,9Z,12Z)/P-16:0); PC(18:3(6Z,9Z,12Z)/P-18:0); PC(18:3(6Z,9Z,12Z)/P-18:1(11Z)); PC(18:3(6Z,9Z,12Z)/P-18:1(9Z)); PC(18:3(9Z,12Z,15Z)/14:0); PC(18:3(9Z,12Z,15Z)/14:1(9Z)); PC(18:3(9Z,12Z,15Z)/15:0); PC(18:3(9Z,12Z,15Z)/16:0); PC(18:3(9Z,12Z,15Z)/16:1(9Z)); PC(18:3(9Z,12Z,15Z)/18:0); PC(18:3(9Z,12Z,15Z)/18:1(11Z)); PC(18:3(9Z,12Z,15Z)/18:1(9Z)); PC(18:3(9Z,12Z,15Z)/18:2(9Z,12Z)); PC(18:3(9Z,12Z,15Z)/18:3(6Z,9Z,12Z)); PC(18:3(9Z,12Z,15Z)/18:3(9Z,12Z,15Z)); PC(18:3(9Z,12Z,15Z)/18:4(6Z,9Z,12Z,15Z)); PC(18:3(9Z,12Z,15Z)/20:0); PC(18:3(9Z,12Z,15Z)/20:1(11Z)); PC(18:3(9Z,12Z,15Z)/20:2(11Z,14Z)); PC(18:3(9Z,12Z,15Z)/20:3(5Z,8Z,11Z)); PC(18:3(9Z,12Z,15Z)/20:3(8Z,11Z,14Z)); PC(18:3(9Z,12Z,15Z)/20:4(5Z,8Z,11Z,14Z)); PC(18:3(9Z,12Z,15Z)/20:4(8Z,11Z,14Z,17Z)); PC(18:3(9Z,12Z,15Z)/20:5(5Z,8Z,11Z,14Z,17Z)); PC(18:3(9Z,12Z,15Z)/22:0); PC(18:3(9Z,12Z,15Z)/22:1(13Z)); PC(18:3(9Z,12Z,15Z)/22:2(13Z,16Z)); PC(18:3(9Z,12Z,15Z)/22:4(7Z,10Z,13Z,16Z)); PC(18:3(9Z,12Z,15Z)/22:5(4Z,7Z,10Z,13Z,16Z)); PC(18:3(9Z,12Z,15Z)/22:5(7Z,10Z,13Z,16Z,19Z)); PC(18:3(9Z,12Z,15Z)/22:6(4Z,7Z,10Z,13Z,16Z,19Z)); PC(18:3(9Z,12Z,15Z)/24:0); PC(18:3(9Z,12Z,15Z)/24:1(15Z)); PC(18:3(9Z,12Z,15Z)/P-16:0); PC(18:3(9Z,12Z,15Z)/P-18:0); PC(18:3(9Z,12Z,15Z)/P-18:1(11Z)); PC(18:3(9Z,12Z,15Z)/P-18:1(9Z)); PC(18:4(6Z,9Z,12Z,15Z)/14:0); PC(18:4(6Z,9Z,12Z,15Z)/14:1(9Z)); PC(18:4(6Z,9Z,12Z,15Z)/15:0); PC(18:4(6Z,9Z,12Z,15Z)/16:0); PC(18:4(6Z,9Z,12Z,15Z)/16:1(9Z)); PC(18:4(6Z,9Z,12Z,15Z)/18:0); PC(18:4(6Z,9Z,12Z,15Z)/18:1(11Z)); PC(18:4(6Z,9Z,12Z,15Z)/18:1(9Z)); PC(18:4(6Z,9Z,12Z,15Z)/18:2(9Z,12Z)); PC(18:4(6Z,9Z,12Z,15Z)/18:3(6Z,9Z,12Z)); PC(18:4(6Z,9Z,12Z,15Z)/18:3(9Z,12Z,15Z)); PC(18:4(6Z,9Z,12Z,15Z)/18:4(6Z,9Z,12Z,15Z)); PC(18:4(6Z,9Z,12Z,15Z)/20:0); PC(18:4(6Z,9Z,12Z,15Z)/20:1(11Z)); PC(18:4(6Z,9Z,12Z,15Z)/20:2(11Z,14Z)); PC(18:4(6Z,9Z,12Z,15Z)/20:3(5Z,8Z,11Z)); PC(18:4(6Z,9Z,12Z,15Z)/20:3(8Z,11Z,14Z)); PC(18:4(6Z,9Z,12Z,15Z)/20:4(5Z,8Z,11Z,14Z)); PC(18:4(6Z,9Z,12Z,15Z)/20:4(8Z,11Z,14Z,17Z)); PC(18:4(6Z,9Z,12Z,15Z)/20:5(5Z,8Z,11Z,14Z,17Z)); PC(18:4(6Z,9Z,12Z,15Z)/22:0); PC(18:4(6Z,9Z,12Z,15Z)/22:1(13Z)); PC(18:4(6Z,9Z,12Z,15Z)/22:2(13Z,16Z)); PC(18:4(6Z,9Z,12Z,15Z)/22:4(7Z,10Z,13Z,16Z)); PC(18:4(6Z,9Z,12Z,15Z)/22:5(4Z,7Z,10Z,13Z,16Z)); PC(18:4(6Z,9Z,12Z,15Z)/22:5(7Z,10Z,13Z,16Z,19Z)); PC(18:4(6Z,9Z,12Z,15Z)/22:6(4Z,7Z,10Z,13Z,16Z,19Z)); PC(18:4(6Z,9Z,12Z,15Z)/24:0); PC(18:4(6Z,9Z,12Z,15Z)/24:1(15Z)); PC(18:4(6Z,9Z,12Z,15Z)/P-16:0); PC(18:4(6Z,9Z,12Z,15Z)/P-18:0); PC(18:4(6Z,9Z,12Z,15Z)/P-18:1(11Z)); PC(18:4(6Z,9Z,12Z,15Z)/P-18:1(9Z)); PC(20:0/14:0); PC(20:0/14:1(9Z)); PC(20:0/15:0); PC(20:0/16:0); PC(20:0/16:1(9Z)); PC(20:0/18:0); PC(20:0/18:1(11Z)); PC(20:0/18:1(9Z)); PC(20:0/18:2(9Z,12Z)); PC(20:0/18:3(6Z,9Z,12Z)); PC(20:0/18:3(9Z,12Z,15Z)); PC(20:0/18:4(6Z,9Z,12Z,15Z)); PC(20:0/20:0); PC(20:0/20:1(11Z)); PC(20:0/20:2(11Z,14Z)); PC(20:0/20:3(5Z,8Z,11Z)); PC(20:0/20:3(8Z,11Z,14Z)); PC(20:0/20:4(5Z,8Z,11Z,14Z)); PC(20:0/20:4(8Z,11Z,14Z,17Z)); PC(20:0/20:5(5Z,8Z,11Z,14Z,17Z)); PC(20:0/22:0); PC(20:0/22:1(13Z)); PC(20:0/22:2(13Z,16Z)); PC(20:0/22:4(7Z,10Z,13Z,16Z)); PC(20:0/22:5(4Z,7Z,10Z,13Z,16Z)); PC(20:0/22:5(7Z,10Z,13Z,16Z,19Z)); PC(20:0/22:6(4Z,7Z,10Z,13Z,16Z,19Z)); PC(20:0/24:0); PC(20:0/24:1(15Z)); PC(20:0/P-16:0); PC(20:0/P-18:0); PC(20:0/P-18:1(11Z)); PC(20:0/P-18:1(9Z)); PC(20:1(11Z)/14:0); PC(20:1(11Z)/14:1(9Z)); PC(20:1(11Z)/15:0); PC(20:1(11Z)/16:0); PC(20:1(11Z)/16:1(9Z)); PC(20:1(11Z)/18:0); PC(20:1(11Z)/18:1(11Z)); PC(20:1(11Z)/18:1(9Z)); PC(20:1(11Z)/18:2(9Z,12Z)); PC(20:1(11Z)/18:3(6Z,9Z,12Z)); PC(20:1(11Z)/18:3(9Z,12Z,15Z)); PC(20:1(11Z)/18:4(6Z,9Z,12Z,15Z)); PC(20:1(11Z)/20:0); PC(20:1(11Z)/20:1(11Z)); PC(20:1(11Z)/20:2(11Z,14Z)); PC(20:1(11Z)/20:3(5Z,8Z,11Z)); PC(20:1(11Z)/20:3(8Z,11Z,14Z)); PC(20:1(11Z)/20:4(5Z,8Z,11Z,14Z)); PC(20:1(11Z)/20:4(8Z,11Z,14Z,17Z)); PC(20:1(11Z)/20:5(5Z,8Z,11Z,14Z,17Z)); PC(20:1(11Z)/22:0); PC(20:1(11Z)/22:1(13Z)); PC(20:1(11Z)/22:2(13Z,16Z)); PC(20:1(11Z)/22:4(7Z,10Z,13Z,16Z)); PC(20:1(11Z)/22:5(4Z,7Z,10Z,13Z,16Z)); PC(20:1(11Z)/22:5(7Z,10Z,13Z,16Z,19Z)); PC(20:1(11Z)/22:6(4Z,7Z,10Z,13Z,16Z,19Z)); PC(20:1(11Z)/24:0); PC(20:1(11Z)/24:1(15Z)); PC(20:1(11Z)/P-16:0); PC(20:1(11Z)/P-18:0); PC(20:1(11Z)/P-18:1(11Z)); PC(20:1(11Z)/P-18:1(9Z)); PC(20:2(11Z,14Z)/14:0); PC(20:2(11Z,14Z)/14:1(9Z)); PC(20:2(11Z,14Z)/15:0); PC(20:2(11Z,14Z)/16:0); PC(20:2(11Z,14Z)/16:1(9Z)); PC(20:2(11Z,14Z)/18:0); PC(20:2(11Z,14Z)/18:1(11Z)); PC(20:2(11Z,14Z)/18:1(9Z)); PC(20:2(11Z,14Z)/18:2(9Z,12Z)); PC(20:2(11Z,14Z)/18:3(6Z,9Z,12Z)); PC(20:2(11Z,14Z)/18:3(9Z,12Z,15Z)); PC(20:2(11Z,14Z)/18:4(6Z,9Z,12Z,15Z)); PC(20:2(11Z,14Z)/20:0); PC(20:2(11Z,14Z)/20:1(11Z)); PC(20:2(11Z,14Z)/20:2(11Z,14Z)); PC(20:2(11Z,14Z)/20:3(5Z,8Z,11Z)); PC(20:2(11Z,14Z)/20:3(8Z,11Z,14Z)); PC(20:2(11Z,14Z)/20:4(5Z,8Z,11Z,14Z)); PC(20:2(11Z,14Z)/20:4(8Z,11Z,14Z,17Z)); PC(20:2(11Z,14Z)/20:5(5Z,8Z,11Z,14Z,17Z)); PC(20:2(11Z,14Z)/22:0); PC(20:2(11Z,14Z)/22:1(13Z)); PC(20:2(11Z,14Z)/22:2(13Z,16Z)); PC(20:2(11Z,14Z)/22:4(7Z,10Z,13Z,16Z)); PC(20:2(11Z,14Z)/22:5(4Z,7Z,10Z,13Z,16Z)); PC(20:2(11Z,14Z)/22:5(7Z,10Z,13Z,16Z,19Z)); PC(20:2(11Z,14Z)/22:6(4Z,7Z,10Z,13Z,16Z,19Z)); PC(20:2(11Z,14Z)/24:0); PC(20:2(11Z,14Z)/24:1(15Z)); PC(20:2(11Z,14Z)/P-16:0); PC(20:2(11Z,14Z)/P-18:0); PC(20:2(11Z,14Z)/P-18:1(11Z)); PC(20:2(11Z,14Z)/P-18:1(9Z)); PC(20:3(5Z,8Z,11Z)/14:0); PC(20:3(5Z,8Z,11Z)/14:1(9Z)); PC(20:3(5Z,8Z,11Z)/15:0); PC(20:3(5Z,8Z,11Z)/16:0); PC(20:3(5Z,8Z,11Z)/16:1(9Z)); PC(20:3(5Z,8Z,11Z)/18:0); PC(20:3(5Z,8Z,11Z)/18:1(11Z)); PC(20:3(5Z,8Z,11Z)/18:1(9Z)); PC(20:3(5Z,8Z,11Z)/18:2(9Z,12Z)); PC(20:3(5Z,8Z,11Z)/18:3(6Z,9Z,12Z)); PC(20:3(5Z,8Z,11Z)/18:3(9Z,12Z,15Z)); PC(20:3(5Z,8Z,11Z)/18:4(6Z,9Z,12Z,15Z)); PC(20:3(5Z,8Z,11Z)/20:0); PC(20:3(5Z,8Z,11Z)/20:1(11Z)); PC(20:3(5Z,8Z,11Z)/20:2(11Z,14Z)); PC(20:3(5Z,8Z,11Z)/20:3(5Z,8Z,11Z)); PC(20:3(5Z,8Z,11Z)/20:3(8Z,11Z,14Z)); PC(20:3(5Z,8Z,11Z)/20:4(5Z,8Z,11Z,14Z)); PC(20:3(5Z,8Z,11Z)/20:4(8Z,11Z,14Z,17Z)); PC(20:3(5Z,8Z,11Z)/20:5(5Z,8Z,11Z,14Z,17Z)); PC(20:3(5Z,8Z,11Z)/22:0); PC(20:3(5Z,8Z,11Z)/22:1(13Z)); PC(20:3(5Z,8Z,11Z)/22:2(13Z,16Z)); PC(20:3(5Z,8Z,11Z)/22:4(7Z,10Z,13Z,16Z)); PC(20:3(5Z,8Z,11Z)/22:5(4Z,7Z,10Z,13Z,16Z)); PC(20:3(5Z,8Z,11Z)/22:5(7Z,10Z,13Z,16Z,19Z)); PC(20:3(5Z,8Z,11Z)/22:6(4Z,7Z,10Z,13Z,16Z,19Z)); PC(20:3(5Z,8Z,11Z)/24:0); PC(20:3(5Z,8Z,11Z)/24:1(15Z)); PC(20:3(5Z,8Z,11Z)/P-16:0); PC(20:3(5Z,8Z,11Z)/P-18:0); PC(20:3(5Z,8Z,11Z)/P-18:1(11Z)); PC(20:3(5Z,8Z,11Z)/P-18:1(9Z)); PC(20:3(8Z,11Z,14Z)/14:0); PC(20:3(8Z,11Z,14Z)/14:1(9Z)); PC(20:3(8Z,11Z,14Z)/15:0); PC(20:3(8Z,11Z,14Z)/16:0); PC(20:3(8Z,11Z,14Z)/16:1(9Z)); PC(20:3(8Z,11Z,14Z)/18:0); PC(20:3(8Z,11Z,14Z)/18:1(11Z)); PC(20:3(8Z,11Z,14Z)/18:1(9Z)); PC(20:3(8Z,11Z,14Z)/18:2(9Z,12Z)); PC(20:3(8Z,11Z,14Z)/18:3(6Z,9Z,12Z)); PC(20:3(8Z,11Z,14Z)/18:3(9Z,12Z,15Z)); PC(20:3(8Z,11Z,14Z)/18:4(6Z,9Z,12Z,15Z)); PC(20:3(8Z,11Z,14Z)/20:0); PC(20:3(8Z,11Z,14Z)/20:2(11Z,14Z)); PC(20:3(8Z,11Z,14Z)/20:3(5Z,8Z,11Z)); PC(20:3(8Z,11Z,14Z)/20:3(8Z,11Z,14Z)); PC(20:3(8Z,11Z,14Z)/20:4(5Z,8Z,11Z,14Z)); PC(20:3(8Z,11Z,14Z)/20:4(8Z,11Z,14Z,17Z)); PC(20:3(8Z,11Z,14Z)/20:5(5Z,8Z,11Z,14Z,17Z)); PC(20:3(8Z,11Z,14Z)/22:0); PC(20:3(8Z,11Z,14Z)/22:1(13Z)); PC(20:3(8Z,11Z,14Z)/22:2(13Z,16Z)); PC(20:3(8Z,11Z,14Z)/22:4(7Z,10Z,13Z,16Z)); PC(20:3(8Z,11Z,14Z)/22:5(4Z,7Z,10Z,13Z,16Z)); PC(20:3(8Z,11Z,14Z)/22:5(7Z,10Z,13Z,16Z,19Z)); PC(20:3(8Z,11Z,14Z)/22:6(4Z,7Z,10Z,13Z,16Z,19Z)); PC(20:3(8Z,11Z,14Z)/24:0); PC(20:3(8Z,11Z,14Z)/24:1(15Z)); PC(20:3(8Z,11Z,14Z)/P-16:0); PC(20:3(8Z,11Z,14Z)/P-18:0); PC(20:3(8Z,11Z,14Z)/P-18:1(11Z)); PC(20:3(8Z,11Z,14Z)/P-18:1(9Z)); PC(20:4(5Z,8Z,11Z,14Z)/14:0); PC(20:4(5Z,8Z,11Z,14Z)/14:1(9Z)); PC(20:4(5Z,8Z,11Z,14Z)/15:0); PC(20:4(5Z,8Z,11Z,14Z)/16:0); PC(20:4(5Z,8Z,11Z,14Z)/16:1(9Z)); PC(20:4(5Z,8Z,11Z,14Z)/18:0); PC(20:4(5Z,8Z,11Z,14Z)/18:1(11Z)); PC(20:4(5Z,8Z,11Z,14Z)/18:1(9Z)); PC(20:4(5Z,8Z,11Z,14Z)/18:2(9Z,12Z)); PC(20:4(5Z,8Z,11Z,14Z)/18:3(6Z,9Z,12Z)); PC(20:4(5Z,8Z,11Z,14Z)/18:3(9Z,12Z,15Z)); PC(20:4(5Z,8Z,11Z,14Z)/18:4(6Z,9Z,12Z,15Z)); PC(20:4(5Z,8Z,11Z,14Z)/20:0); PC(20:4(5Z,8Z,11Z,14Z)/20:1(11Z)); PC(20:4(5Z,8Z,11Z,14Z)/20:2(11Z,14Z)); PC(20:4(5Z,8Z,11Z,14Z)/20:3(5Z,8Z,11Z)); PC(20:4(5Z,8Z,11Z,14Z)/20:3(8Z,11Z,14Z)); PC(20:4(5Z,8Z,11Z,14Z)/20:4(5Z,8Z,11Z,14Z)); PC(20:4(5Z,8Z,11Z,14Z)/20:4(8Z,11Z,14Z,17Z)); PC(20:4(5Z,8Z,11Z,14Z)/20:5(5Z,8Z,11Z,14Z,17Z)); PC(20:4(5Z,8Z,11Z,14Z)/22:0); PC(20:4(5Z,8Z,11Z,14Z)/22:1(13Z)); PC(20:4(5Z,8Z,11Z,14Z)/22:2(13Z,16Z)); PC(20:4(5Z,8Z,11Z,14Z)/22:4(7Z,10Z,13Z,16Z)); PC(20:4(5Z,8Z,11Z,14Z)/22:5(4Z,7Z,10Z,13Z,16Z)); PC(20:4(5Z,8Z,11Z,14Z)/22:5(7Z,10Z,13Z,16Z,19Z)); PC(20:4(5Z,8Z,11Z,14Z)/22:6(4Z,7Z,10Z,13Z,16Z,19Z)); PC(20:4(5Z,8Z,11Z,14Z)/24:0); PC(20:4(5Z,8Z,11Z,14Z)/24:1(15Z)); PC(20:4(5Z,8Z,11Z,14Z)/P-16:0); PC(20:4(5Z,8Z,11Z,14Z)/P-18:0); PC(20:4(5Z,8Z,11Z,14Z)/P-18:1(11Z)); PC(20:4(5Z,8Z,11Z,14Z)/P-18:1(9Z)); PC(20:4(8Z,11Z,14Z,17Z)/14:0); PC(20:4(8Z,11Z,14Z,17Z)/14:1(9Z)); PC(20:4(8Z,11Z,14Z,17Z)/15:0); PC(20:4(8Z,11Z,14Z,17Z)/16:0); PC(20:4(8Z,11Z,14Z,17Z)/16:1(9Z)); PC(20:4(8Z,11Z,14Z,17Z)/18:0); PC(20:4(8Z,11Z,14Z,17Z)/18:1(11Z)); PC(20:4(8Z,11Z,14Z,17Z)/18:1(9Z)); PC(20:4(8Z,11Z,14Z,17Z)/18:2(9Z,12Z)); PC(20:4(8Z,11Z,14Z,17Z)/18:3(6Z,9Z,12Z)); PC(20:4(8Z,11Z,14Z,17Z)/18:3(9Z,12Z,15Z)); PC(20:4(8Z,11Z,14Z,17Z)/18:4(6Z,9Z,12Z,15Z)); PC(20:4(8Z,11Z,14Z,17Z)/20:0); PC(20:4(8Z,11Z,14Z,17Z)/20:1(11Z)); PC(20:4(8Z,11Z,14Z,17Z)/20:2(11Z,14Z)); PC(20:4(8Z,11Z,14Z,17Z)/20:3(5Z,8Z,11Z)); PC(20:4(8Z,11Z,14Z,17Z)/20:3(8Z,11Z,14Z)); PC(20:4(8Z,11Z,14Z,17Z)/20:4(5Z,8Z,11Z,14Z)); PC(20:4(8Z,11Z,14Z,17Z)/20:4(8Z,11Z,14Z,17Z)); PC(20:4(8Z,11Z,14Z,17Z)/20:5(5Z,8Z,11Z,14Z,17Z)); PC(20:4(8Z,11Z,14Z,17Z)/22:0); PC(20:4(8Z,11Z,14Z,17Z)/22:1(13Z)); PC(20:4(8Z,11Z,14Z,17Z)/22:2(13Z,16Z)); PC(20:4(8Z,11Z,14Z,17Z)/22:4(7Z,10Z,13Z,16Z)); PC(20:4(8Z,11Z,14Z,17Z)/22:5(4Z,7Z,10Z,13Z,16Z)); PC(20:4(8Z,11Z,14Z,17Z)/22:5(7Z,10Z,13Z,16Z,19Z)); PC(20:4(8Z,11Z,14Z,17Z)/22:6(4Z,7Z,10Z,13Z,16Z,19Z)); PC(20:4(8Z,11Z,14Z,17Z)/24:0); PC(20:4(8Z,11Z,14Z,17Z)/24:1(15Z)); PC(20:4(8Z,11Z,14Z,17Z)/P-16:0); PC(20:4(8Z,11Z,14Z,17Z)/P-18:0); PC(20:4(8Z,11Z,14Z,17Z)/P-18:1(11Z)); PC(20:4(8Z,11Z,14Z,17Z)/P-18:1(9Z)); PC(20:5(5Z,8Z,11Z,14Z,17Z)/14:0); PC(20:5(5Z,8Z,11Z,14Z,17Z)/14:1(9Z)); PC(20:5(5Z,8Z,11Z,14Z,17Z)/15:0); PC(20:5(5Z,8Z,11Z,14Z,17Z)/16:0); PC(20:5(5Z,8Z,11Z,14Z,17Z)/16:1(9Z)); PC(20:5(5Z,8Z,11Z,14Z,17Z)/18:0); PC(20:5(5Z,8Z,11Z,14Z,17Z)/18:1(11Z)); PC(20:5(5Z,8Z,11Z,14Z,17Z)/18:1(9Z)); PC(20:5(5Z,8Z,11Z,14Z,17Z)/18:2(9Z,12Z)); PC(20:5(5Z,8Z,11Z,14Z,17Z)/18:3(6Z,9Z,12Z)); PC(20:5(5Z,8Z,11Z,14Z,17Z)/18:3(9Z,12Z,15Z)); PC(20:5(5Z,8Z,11Z,14Z,17Z)/18:4(6Z,9Z,12Z,15Z)); PC(20:5(5Z,8Z,11Z,14Z,17Z)/20:0); PC(20:5(5Z,8Z,11Z,14Z,17Z)/20:1(11Z)); PC(20:5(5Z,8Z,11Z,14Z,17Z)/20:2(11Z,14Z)); PC(20:5(5Z,8Z,11Z,14Z,17Z)/20:3(5Z,8Z,11Z)); PC(20:5(5Z,8Z,11Z,14Z,17Z)/20:3(8Z,11Z,14Z)); PC(20:5(5Z,8Z,11Z,14Z,17Z)/20:4(5Z,8Z,11Z,14Z)); PC(20:5(5Z,8Z,11Z,14Z,17Z)/20:4(8Z,11Z,14Z,17Z)); PC(20:5(5Z,8Z,11Z,14Z,17Z)/20:5(5Z,8Z,11Z,14Z,17Z)); PC(20:5(5Z,8Z,11Z,14Z,17Z)/22:0); PC(20:5(5Z,8Z,11Z,14Z,17Z)/22:1(13Z)); PC(20:5(5Z,8Z,11Z,14Z,17Z)/22:2(13Z,16Z)); PC(20:5(5Z,8Z,11Z,14Z,17Z)/22:4(7Z,10Z,13Z,16Z)); PC(20:5(5Z,8Z,11Z,14Z,17Z)/22:5(4Z,7Z,10Z,13Z,16Z)); PC(20:5(5Z,8Z,11Z,14Z,17Z)/22:5(7Z,10Z,13Z,16Z,19Z)); PC(20:5(5Z,8Z,11Z,14Z,17Z)/22:6(4Z,7Z,10Z,13Z,16Z,19Z)); PC(20:5(5Z,8Z,11Z,14Z,17Z)/24:0); PC(20:5(5Z,8Z,11Z,14Z,17Z)/24:1(15Z)); PC(20:5(5Z,8Z,11Z,14Z,17Z)/P-16:0); PC(20:5(5Z,8Z,11Z,14Z,17Z)/P-18:0); PC(20:5(5Z,8Z,11Z,14Z,17Z)/P-18:1(11Z)); PC(20:5(5Z,8Z,11Z,14Z,17Z)/P-18:1(9Z)); PC(22:0/14:0); PC(22:0/14:1(9Z)); PC(22:0/15:0); PC(22:0/16:0); PC(22:0/16:1(9Z)); PC(22:0/18:0); PC(22:0/18:1(11Z)); PC(22:0/18:1(9Z)); PC(22:0/18:2(9Z,12Z)); PC(22:0/18:3(6Z,9Z,12Z)); PC(22:0/18:3(9Z,12Z,15Z)); PC(22:0/18:4(6Z,9Z,12Z,15Z)); PC(22:0/20:0); PC(22:0/20:1(11Z)); PC(22:0/20:2(11Z,14Z)); PC(22:0/20:3(5Z,8Z,11Z)); PC(22:0/20:3(8Z,11Z,14Z)); PC(22:0/20:4(5Z,8Z,11Z,14Z)); PC(22:0/20:4(8Z,11Z,14Z,17Z)); PC(22:0/20:5(5Z,8Z,11Z,14Z,17Z))

Protein: Cytosolic phospholipase A2 zeta (gene PLA2G4F, UniProt Q68DD2, HMDBP07865, locus 15q15.1); also called Phospholipase A2 group IVF, cPLA2-zeta (part 1 of 10)